One subsystem of 46679.0 (lanl/friendlyNets), a genome-scale metabolic model of Pseudomonas mucidolens: 5 reactions and 28 genes.
The model file names no subsystems; reactions are grouped by the subsystem or pathway that their identifiers have in BiGG, VMH, KEGG or MetaCyc, so a group may be only a fragment of its pathway.

1. glycerol:NAD+ 2-oxidoreductase, EC 1.1.1.6
   NAD + Glycerol <=> Glycerone + NADH + H+  (cytosol)
   Genes: SDU89198.1 or SDU89171.1

2. ATP:glycerone phosphotransferase, EC 2.7.1.29
   ATP + Glycerone => ADP + H+ + Glycerone-phosphate  (cytosol)
   Genes: SDU98030.1 or SDU98023.1

3. ATP:glycerol 3-phosphotransferase, EC 2.7.1.30
   ATP + Glycerol => ADP + H+ + Glycerol-3-phosphate  (cytosol)
   Genes: SDU92161.1 or SDU83672.1

4. Glycerol:NAD+ oxidoreductase, EC 1.1.1.-, 1.1.1.1, 1.1.1.21
   NAD + Glycerol <=> NADH + H+ + D-Glyceraldehyde  (cytosol)
   Genes: SDV04905.1 or SDU82798.1 or SDV02310.1 or SDU97233.1 or SDU90521.1 or SDV01160.1 or SDU89206.1 or SDU89112.1 or SDU97456.1 or SDU97384.1 or SDV11272.1

5. D-Glyceraldehyde:NAD+ oxidoreductase, EC 1.2.1.3
   H2O + NAD + D-Glyceraldehyde => NADH + 2 H+ + Glycerate  (cytosol)
   Genes: SDU97720.1 or SDU97566.1 or SDV12030.1 or SDU97215.1 or SDV09052.1 or SDV09479.1 or SDU89220.1 or SDU90514.1 or SDV10212.1 or SDU96862.1 or SDU95698.1

Genes: SDU89198.1, SDU89171.1, SDU92161.1, SDU83672.1, SDV04905.1, SDU82798.1, SDV02310.1, SDU97233.1, SDU90521.1, SDV01160.1, SDU89206.1, SDU89112.1, SDU97456.1, SDU97384.1, SDV11272.1, SDU98030.1, SDU98023.1, SDU97720.1, SDU97566.1, SDV12030.1, SDU97215.1, SDV09052.1, SDV09479.1, SDU89220.1, SDU90514.1, SDV10212.1, SDU96862.1, SDU95698.1

Subsystem: Glycerolipid metabolism